Path2Models BMID000000141297: Toluene degradation
Organism: Escherichia coli O26:H11 (strain 11368 / EHEC)
5 reactions and 7 genes.
The model assigns no subsystems; reactions are grouped by the KEGG pathway of their KEGG reaction, so a group may be only a fragment of its pathway. Arrows are two-way because the pipeline did not curate directions.

- H2O + 3-Chloro-2-methyldienelactone <-> H(+) + 3-chloro-2-methyl-maleylacetate in the intracellular. dienelactone hydrolase (EC 3.1.1.45), encoded by ECO26_4107 or ECO26_4755.
- H2O + 2-chloro-5-methyl-dienelactone <-> H(+) + 2-chloro-5-methyl-maleylacetate in the intracellular. dienelactone hydrolase (EC 3.1.1.-, 3.1.1.45), encoded by ECO26_4107 or ECO26_4755.
- H2O + 3-phenylphenol + NADP(+) <-> H(+) + dioxygen + NADPH + toluene in the intracellular. Toluene,NADPH:oxogen oxidoreductase (3-hydroxylating) (EC 1.14.13.-), encoded by ECO26_0798.
- H(+) + NADH(2-) + dioxygen + toluene <-> toluene-cis-1,2-dihydrodiol + NAD(+) in the intracellular. toluene,NADH:oxygen oxidoreductase (1,2-hydroxylating) (EC 1.14.12.11), encoded by ECO26_3587 or ECO26_3589.
- H2O + (E)-2-benzylidenesuccinyl-CoA(5-) <-> 2-carboxymethyl-3-hydroxyphenylpropionyl-CoA in the intracellular. R05599 (EC 4.2.1.-), encoded by MetaCyc_GCY7_2048_MONOMER or MetaCyc_GCY7_2055_MONOMER.